1348429.0 (lanl/friendlyNets): ubiquinol-8 biosynthesis (eukaryotic)
Organism: Effusibacillus lacus
3 reactions.
The model file names no subsystems; reactions are grouped by the subsystem or pathway that their identifiers have in BiGG, VMH, KEGG or MetaCyc, so a group may be only a fragment of its pathway.

reaction | equation | compartment | EC | gene rule | PMID
RXN-9277 | NADPH + O2 + H+ + 3-Octaprenyl-4-hydroxybenzoate -> 3,4-dihydroxy-5-all-trans-octaprenylbenzoate + H2O + NADP | cytosol | 1.14.13.- | - | -
3-octaprenyl-4,5-dihydroxybenzoate methyltransferase | S-Adenosyl-L-methionine + 3,4-dihydroxy-5-all-trans-octaprenylbenzoate -> S-Adenosyl-homocysteine + H+ + 3-(3,7,11,15,19,23-octamethyltetracosa-2,6,10,14,18,22-hexaenyl) -4-hydroxy-5-methoxy-benzoic acid | cytosol | 2.1.1.114 | - | -
RXN-9283 | 3-(3,7,11,15,19,23-octamethyltetracosa-2,6,10,14,18,22-hexaenyl) -4-hydroxy-5-methoxy-benzoic acid + H+ -> CO2 + 2-Octaprenyl-6-methoxyphenol | cytosol | 4.1.1.- | - | -